1262889.0 (lanl/friendlyNets): Carbon fixation in photosynthetic organisms
Organism: Eubacterium sp. CAG:38
4 reactions and 3 genes.
The model file names no subsystems; reactions are grouped by the subsystem or pathway that their identifiers have in BiGG, VMH, KEGG or MetaCyc, so a group may be only a fragment of its pathway.

reaction | equation | compartment | EC | gene rule | PMID
rxn01334_c0: Sedoheptulose 1,7-bisphosphate D-glyceraldehyde-3-phosphate-lyase | Sedoheptulose 1,7-bisphosphate <-> D-Erythrose4-phosphate + Glycerone-phosphate | cytosol | 4.1.2.-, 4.1.2.13 | CDE36377.1 | -
rxn00785_c0: D-Fructose 6-phosphate:D-glyceraldehyde-3-phosphate glycolaldehyde transferase | D-fructose-6-phosphate + Glyceraldehyde3-phosphate <-> D-Xylulose5-phosphate + D-Erythrose4-phosphate | cytosol | 2.2.1.1 | CDE35257.1 | -
rxn00548_c0: D-fructose-6-phosphate D-erythrose-4-phosphate-lyase (adding phosphate; acetyl-phosphate-forming) | Phosphate + D-fructose-6-phosphate -> H2O + Acetylphosphate + D-Erythrose4-phosphate | cytosol | 4.1.2.22 | CDE36108.1 | -
rxn15060_c0: D-fructose-6-phosphate D-erythrose-4-phosphate-lyase (adding phosphate, acetyl-phosphate-forming) | 6-O-phosphonato-beta-D-fructofuranose + Phosphate -> H2O + Acetylphosphate + D-Erythrose4-phosphate | cytosol | 4.1.2.22 | - | -